Cationic antimicrobial peptide (CAMP) resistance - Streptomyces hygroscopicus subsp. jinggangensis 5008
KEGG pathway shy01503
Organism: Streptomyces hygroscopicus subsp. jinggangensis 5008 (Prokaryotes > Bacteria > Actinomycetota > Streptomyces)
Derived from the reference map by orthology, which does not show that the pathway is active here.
Class: Human Diseases > Drug resistance: antimicrobial

## Interactions and regulation (reference wiring, genes placed by orthology)
Key: -> activation, -| inhibition, => induced expression, =| repressed expression, --- binding, -+- dissociation, ..> indirect effect, -/- lost interaction, ... state change.
SHJG_5268 [prtC] -| LL-37

## Genes
SHJG_5268: hypothetical protein [K01406; EC 3.4.24.40]
SHJG_3803: hypothetical protein [K01448; EC 3.5.1.28]
SHJG_5210: peptidyl-prolyl cis-trans isomerase [K03767; EC 5.2.1.8]
SHJG_1433: isomerase [K03767; EC 5.2.1.8]
